glutaryl-CoA degradation in an organism or community that the file does not name
Subsystem of GCA_023347275.1 (dienerlab/2026_strain_course), a genome-scale metabolic model of an organism or community that the file does not name. It holds 44 reactions and 7 genes.

reaction | equation | compartment | EC | gene rule | PMID
rxn00598_c0: Succinyl-CoA:acetyl-CoA C-acyltransferase | CoA + 3-Oxoadipyl-CoA → Acetyl-CoA + Succinyl-CoA | cytosol | 2.3.1.16, 2.3.1.9 | CP094468_1_797 | -
rxn00178_c0: Acetyl-CoA:acetyl-CoA C-acetyltransferase | 2 Acetyl-CoA ⇌ CoA + Acetoacetyl-CoA | cytosol | 2.3.1.16, 2.3.1.9 | CP094468_1_797 | -
rxn01451_c0: (S)-3-Hydroxybutanoyl-CoA:NAD+ oxidoreductase | NAD + (S)-3-Hydroxybutyryl-CoA ⇌ H+ + NADH + Acetoacetyl-CoA | cytosol | 1.1.1.35 | CP094468_1_799 | -
rxn00676_c0: acetyl-CoA:propanoyl-CoA 2-C-acetyltransferase | Acetyl-CoA + Propionyl-CoA ⇌ CoA + 2-Methylacetoacetyl-CoA | cytosol | 2.3.1.16, 2.3.1.9 | CP094468_1_797 | -
rxn00874_c0: butanoyl-CoA:acetyl-CoA C-butanoyltransferase | Acetyl-CoA + Butyryl-CoA ⇌ CoA + 3-Oxohexanoyl-CoA | cytosol | 2.3.1.16, 2.3.1.9 | CP094468_1_797 | -
rxn03249_c0: (S)-Hydroxyhexanoyl-CoA:NAD+ oxidoreductase | NAD + (S)-Hydroxyhexanoyl-CoA ⇌ H+ + NADH + 3-Oxohexanoyl-CoA | cytosol | 1.1.1.35 | CP094468_1_799 | -
rxn02680_c0: Octanoyl-CoA:acetyl-CoA C-acyltransferase | Acetyl-CoA + Octanoyl-CoA ⇌ CoA + 3-Oxodecanoyl-CoA | cytosol | 2.3.1.16, 2.3.1.9 | CP094468_1_797 | -
rxn03244_c0: (S)-Hydroxydecanoyl-CoA:NAD+ oxidoreductase | NAD + (S)-Hydroxydecanoyl-CoA ⇌ H+ + NADH + 3-Oxodecanoyl-CoA | cytosol | 1.1.1.35 | CP094468_1_799 | -
rxn02804_c0: myristoyl-CoA:acetylCoA C-myristoyltransferase | Acetyl-CoA + Myristoyl-CoA ⇌ CoA + 3-Oxopalmitoyl-CoA | cytosol | 2.3.1.16, 2.3.1.9 | CP094468_1_797 | -
rxn03239_c0: (S)-3-Hydroxyhexadecanoyl-CoA:NAD+ oxidoreductase | NAD + (S)-3-Hydroxyhexadecanoyl-CoA ⇌ H+ + NADH + 3-Oxopalmitoyl-CoA | cytosol | 1.1.1.35 | CP094468_1_799 | -
rxn03243_c0: Decanoyl-CoA:acetyl-CoA C-acyltransferase | Acetyl-CoA + Decanoyl-CoA ⇌ CoA + 3-Oxododecanoyl-CoA | cytosol | 2.3.1.16, 2.3.1.9 | CP094468_1_797 | -
rxn03242_c0: (S)-3-Hydroxydodecanoyl-CoA:NAD+ oxidoreductase | NAD + (S)-3-Hydroxydodecanoyl-CoA ⇌ H+ + NADH + 3-Oxododecanoyl-CoA | cytosol | 1.1.1.35 | CP094468_1_799 | -
rxn03248_c0: Hexanoyl-CoA:acetyl-CoA C-acyltransferase | Acetyl-CoA + Hexanoyl-CoA ⇌ CoA + 3-Oxooctanoyl-CoA | cytosol | 2.3.1.16, 2.3.1.9 | CP094468_1_797 | -
rxn03246_c0: (S)-Hydroxyoctanoyl-CoA:NAD+ oxidoreductase | NAD + (S)-Hydroxyoctanoyl-CoA ⇌ H+ + NADH + 3-Oxooctanoyl-CoA | cytosol | 1.1.1.35 | CP094468_1_799 | -
rxn03796_c0: rxn03796 | CoA + Benzoyl acetyl-CoA ⇌ H+ + Acetyl-CoA + Benzoyl-CoA | cytosol | 2.3.1.16, 2.3.1.9 | CP094468_1_797 | -
rxn05831_c0: Acyl-CoA:acetyl-CoA C-acyltransferase | Acetyl-CoA + Acyl-CoA ⇌ CoA + 3-Oxoacyl-CoA | cytosol | 2.3.1.16, 2.3.1.9 | CP094468_1_797 | -
rxn06037_c0: (3S)-3-Hydroxyacyl-CoA:NAD+ oxidoreductase | NAD + (S)-3-Hydroxyacyl-CoA ⇌ H+ + NADH + 3-Oxoacyl-CoA | cytosol | 1.1.1.35 | CP094468_1_799 | -
rxn06510_c0: Lauroyl-CoA:acetyl-CoA C-acyltransferase | Acetyl-CoA + Lauroyl-CoA ⇌ CoA + 3-Oxotetradecanoyl-CoA | cytosol | 2.3.1.16, 2.3.1.9 | CP094468_1_797 | -
rxn06777_c0: (S)-3-Hydroxytetradecanoyl-CoA:NAD+ oxidoreductase | H+ + NADH + 3-Oxotetradecanoyl-CoA → NAD + (S)-3-Hydroxytetradecanoyl-CoA | cytosol | 1.1.1.35 | CP094468_1_799 | -
rxn07681_c0: rxn07681 | Acetyl-CoA + OPC6-CoA ⇌ CoA + 3-Oxo-OPC8-CoA | cytosol | 2.3.1.16, 2.3.1.9 | CP094468_1_797 | -
rxn07680_c0: rxn07680 | NAD + 3-Hydroxy-OPC8-CoA ⇌ H+ + NADH + 3-Oxo-OPC8-CoA | cytosol | 1.1.1.35 | CP094468_1_799 | -
rxn07685_c0: rxn07685 | Acetyl-CoA + OPC4-CoA ⇌ CoA + 3-Oxo-OPC6-CoA | cytosol | 2.3.1.16, 2.3.1.9 | CP094468_1_797 | -
rxn07684_c0: rxn07684 | NAD + 3-Hydroxy-OPC6-CoA ⇌ H+ + NADH + 3-Oxo-OPC6-CoA | cytosol | 1.1.1.35 | CP094468_1_799 | -
rxn07689_c0: rxn07689 | Acetyl-CoA + (+)-7-Isojasmonic acid CoA ⇌ CoA + 3-Oxo-OPC4-CoA | cytosol | 2.3.1.16, 2.3.1.9 | CP094468_1_797 | -
rxn07688_c0: rxn07688 | NAD + 3-Hydroxy-OPC4-CoA ⇌ H+ + NADH + 3-Oxo-OPC4-CoA | cytosol | 1.1.1.35 | CP094468_1_799 | -
rxn07727_c0: rxn07727 | Acetyl-CoA + (4Z,7Z,10Z,13Z,16Z,19Z)-Docosahexaenoyl-CoA ⇌ CoA + (6Z,9Z,12Z,15Z,18Z,21Z)-3-Oxotetracosahexa-6,9,12,15,18,21-enoyl-CoA | cytosol | 2.3.1.16, 2.3.1.9 | CP094468_1_797 | -
rxn07743_c0: rxn07743 | Acetyl-CoA + (4Z,7Z,10Z,13Z,16Z)-Docosapentaenoyl-CoA ⇌ CoA + (6Z,9Z,12Z,15Z,18Z)-3-Oxotetracosapenta-6,9,12,15,18-enoyl-CoA | cytosol | 2.3.1.16, 2.3.1.9 | CP094468_1_797 | -
rxn07880_c0: 7-methyl-3-oxo-6-octenoyl-CoA:acetyl-CoA C-acyltransferase | CoA + 7-Methyl-3-oxo-6-octenoyl-CoA ⇌ Acetyl-CoA + 5-Methylhex-4-enoyl-CoA | cytosol | 2.3.1.16, 2.3.1.9 | CP094468_1_797 | -
rxn07884_c0: 3-methylcrotonyl-CoA:acetyl-CoA C-acyltransferase | CoA + 5-Methyl-3-oxo-4-hexenoyl-CoA ⇌ H+ + Acetyl-CoA + Dimethylacryloyl-CoA | cytosol | 2.3.1.16, 2.3.1.9 | CP094468_1_797 | -
rxn01802_c0: Glutaryl-CoA:(acceptor) 2,3-oxidoreductase (decarboxylating) | H+ + FAD + Glutaryl-CoA → CO2 + FADH2 + Crotonyl-CoA | cytosol | 1.3.8.6 | CP094468_1_1902 or CP094468_1_800 | -
rxn02167_c0: (S)-3-Hydroxybutanoyl-CoA hydro-lyase | (S)-3-Hydroxybutyryl-CoA ⇌ H2O + Crotonyl-CoA | cytosol | 4.2.1.150 | CP094468_1_798 | -
rxn02168_c0: (3R)-3-Hydroxybutanoyl-CoA hydro-lyase | (R)-3-Hydroxybutanoyl-CoA ⇌ H2O + Crotonyl-CoA | cytosol | 4.2.1.150 | CP094468_1_798 | -
rxn03874_c0: rxn03874 | H2O + H+ + Crotonyl-CoA ⇌ 3-Hydroxybutanoyl-CoA | cytosol | 4.2.1.150 | CP094468_1_798 | -
rxn02169_c0: Glutaconyl-1-CoA carboxy-lyase | Glutaconyl-1-CoA → CO2 + Crotonyl-CoA | cytosol | 1.3.8.6 | CP094468_1_1412 or CP094468_1_1462 or CP094468_1_1902 or CP094468_1_800 | -
rxn03287_c0: 3alpha,7alpha,24-trihydroxy-5beta-cholestanoyl-CoA:NAD+ oxidoreductase | NAD + 3alpha,7alpha,24-Trihydroxy-5beta-cholestanoyl-CoA ⇌ H+ + NADH + 3alpha,7alpha-Dihydroxy-5beta-24-oxocholestanoyl-CoA | cytosol | 1.1.1.35 | CP094468_1_799 | -
rxn03288_c0: acetyl-CoA C-acyltransferase, putative / 3-ketoacyl-CoA thiolase, putative | CoA + 3alpha,7alpha-Dihydroxy-5beta-24-oxocholestanoyl-CoA → Propionyl-CoA + Chenodeoxyglycocholoyl-CoA | cytosol | 2.3.1.16, 2.3.1.9 | CP094468_1_797 | -
rxn03289_c0: 3alpha,7alpha,12alpha,24-tetrahydroxy-5beta-cholestanoyl-CoA:NAD+ oxidoreductase | NAD + 3alpha,7alpha,12alpha,24-Tetrahydroxy-5beta-cholestanoyl-CoA ⇌ H+ + NADH + 3alpha,7alpha,12alpha-Trihydroxy-5beta-24-oxocholestanoyl-CoA | cytosol | 1.1.1.35 | CP094468_1_799 | -
rxn15495_c0: 3alpha,7alpha,12alpha,24-tetrahydroxy-5beta-cholestanoyl-CoA:NAD+ oxidoreductase | NAD + (24R,25R)-3alpha,7alpha,12alpha,24-Tetrahydroxy-5beta-cholestan-26- oyl-CoA ⇌ H+ + NADH + 3alpha,7alpha,12alpha-Trihydroxy-5beta-24-oxocholestanoyl-CoA | cytosol | 1.1.1.35 | CP094468_1_799 | -
rxn03860_c0: (3S)-3-Hydroxyacyl-CoA:NAD+ oxidoreductase | NAD + (Hydroxymethylphenyl)succinyl-CoA ⇌ H+ + NADH + Benzoylsuccinyl-CoA | cytosol | 1.1.1.35 | CP094468_1_799 | -
rxn04750_c0: (S)-3-hydroxyacyl-CoA:NAD+ oxidoreductase | H+ + NADH + 3-Oxoadipyl-CoA → NAD + (3S)-3-Hydroxyadipyl-CoA | cytosol | 1.1.1.35 | CP094468_1_799 | -
rxn07883_c0: 3-hydroxy-5-methylhex-4-enoyl-CoA:NAD+ oxidoreductase | NAD + 3-Hydroxy-5-methylhex-4-enoyl-CoA ⇌ H+ + NADH + 5-Methyl-3-oxo-4-hexenoyl-CoA | cytosol | 1.1.1.35 | CP094468_1_799 | -
rxn08700_c0: 3-hydroxyacyl-CoA dehydrogenase (3-oxooctadecanoyl-CoA) | NAD + (S)-3-Hydroxyoctadecanoyl-CoA → H+ + NADH + 3-Oxostearoyl-CoA | cytosol | 1.1.1.35 | CP094468_1_799 | -
rxn08767_c0: 3-ketoacyl-CoA thiolase | CoA + 3-Oxostearoyl-CoA → H+ + Acetyl-CoA + Palmitoyl-CoA | cytosol | 2.3.1.16, 2.3.1.9 | CP094468_1_797 | -
rxn15510_c0: 3-Hydroxy-2-methylpropanoate:NAD+ oxidoreductase | NAD + (2R)-3-hydroxy-2-methylpropanoate ⇌ H+ + NADH + (2S)-2-methyl-3-oxopropanoate | cytosol | 1.1.1.35 | CP094468_1_799 | -